One subsystem of AGORA 1.03 Lactobacillus buchneri ATCC 11577, a genome-scale metabolic model of Lactobacillus buchneri ATCC 11577: 7 reactions and 9 genes.

- (S)-2-Acetolactate + H+ → (R)-Acetoin + CO2 in the cytosol. acetolactate decarboxylase (EC 4.1.1.5), encoded by 525318.3.peg.963.
- (R)-Acetoin + NAD+ → Diacetyl + H+ + NADH in the cytosol. acetoin dehydrogenase (EC 1.1.1.303), encoded by 525318.3.peg.209 or 525318.3.peg.2429 or 525318.3.peg.861.
- R R 2 3 Butanediol + NAD+ ⇌ (R)-Acetoin + H+ + NADH in the cytosol. R R butanediol dehydrogenase (EC 1.1.1.4), encoded by 525318.3.peg.209 or 525318.3.peg.2429 or 525318.3.peg.861.
- Acetoacetyl-CoA + H+ + NADPH → (S)-3-hydroxybutanoyl-CoA(4-) + NADP+ in the cytosol. acetoacetyl-CoA reductase reversible, encoded by 525318.3.peg.843.
- (S,S)-2,3-Butanediol + NAD+ ⇌ (S)-Acetoin + H+ + NADH in the cytosol. (S,S)-Butane-2,3-diol:NAD+ oxidoreductase, encoded by 525318.3.peg.1079 or 525318.3.peg.446.
- H2O + NAD+ + Succinic semialdehyde ⇌ 2 H+ + NADH + Succinate in the cytosol. succinate-semialdehyde dehydrogenase (NAD), reversible, encoded by 525318.3.peg.124 or 525318.3.peg.2423.
- H2O + NADP+ + Succinic semialdehyde ⇌ 2 H+ + NADPH + Succinate in the cytosol. succinate-semialdehyde dehydrogenase (NADP), reversible, encoded by 525318.3.peg.124 or 525318.3.peg.2423.

Genes: 525318.3.peg.963, 525318.3.peg.209, 525318.3.peg.2429, 525318.3.peg.861, 525318.3.peg.843, 525318.3.peg.1079, 525318.3.peg.446, 525318.3.peg.124, 525318.3.peg.2423

Subsystem: Butanoate metabolism